One subsystem of FNEB7-bin-3 (celawson87/reverseEcology), a genome-scale metabolic model of an organism or community that the file does not name: 8 reactions and 7 genes.
The model file names no subsystems; reactions are grouped by the subsystem or pathway that their identifiers have in BiGG, VMH, KEGG or MetaCyc, so a group may be only a fragment of its pathway.

1. ATP:D-tagatose-6-phosphate 1-phosphotransferase, EC 2.7.1.11, 2.7.1.144, 2.7.1.56
   ATP + D-Tagatose 6-phosphate ⇌ ADP + H+ + D-Tagatose 1,6-biphosphate  (cytosol)
   Genes: FNEB7-bin-3_CDS_6299 or FNEB7-bin-3_CDS_5128

2. UDPglucose 4-epimerase, EC 5.1.3.2
   UDP-glucose ⇌ UDP-galactose  (cytosol)
   Genes: FNEB7-bin-3_CDS_4393 or FNEB7-bin-3_CDS_6578 or FNEB7-bin-3_CDS_6014

3. UDP-D-galactopyranose furanomutase, EC 5.4.99.9
   UDP-galactose ⇌ UDP-D-galacto-1,4-furanose  (cytosol)
   Genes: FNEB7-bin-3_CDS_7177

4. a-galactosidase (stachyose), EC 3.2.1.22
   H2O + Stachyose → Galactose + Melitose  (cytosol)
   Genes: FNEB7-bin-3_CDS_4797

5. melibiose_galactohydrolase, EC 3.2.1.22
   H2O + Melibiose ⇌ D-Glucose + Galactose  (cytosol)
   Genes: FNEB7-bin-3_CDS_4797

6. ATP:D-galactose 1-phosphotransferase, EC 2.7.1.6
   ATP + Galactose ⇌ ADP + H+ + D-Galactose 1-phosphate  (cytosol)
   Genes: FNEB7-bin-3_CDS_5128

7. Raffinose galactohydrolase, EC 3.2.1.22
   H2O + Melitose → Sucrose + Galactose  (cytosol)
   Genes: FNEB7-bin-3_CDS_4797

8. rxn03838, EC 3.2.1.22
   H2O + Manninotriose → Galactose + Melibiose  (cytosol)
   Genes: FNEB7-bin-3_CDS_4797

Subsystem: Galactose metabolism